PHAs Metabolism in an organism or community that the file does not name
Subsystem of SRR9205638.asm1 (Gibbons-Lab/2021_microbiome_course_data), a genome-scale metabolic model of an organism or community that the file does not name. It holds 71 reactions and 3 genes.
The model file names no subsystems; reactions are grouped by the subsystem or pathway that their identifiers have in BiGG, VMH, KEGG or MetaCyc, so a group may be only a fragment of its pathway.

reaction | equation | compartment | EC | gene rule | PMID
3 Hydroxyacyl ACPCoA Transacylase | (R)-3-Hydroxyoctanoyl-[acyl-carrier protein] + CoA <-> Acyl carrier protein + (R)-Hydroxyoctanoyl-CoA | cytosol | - | - | -
R hydroxy acyl CoA thioesterase  C80 | (R)-Hydroxyoctanoyl-CoA + H2O -> 3 hydroxyoctanoic acid + CoA + H+ | cytosol | - | - | -
R 3 Hydroxyacid Acyl CoA Synthetase  C80 | 3 hydroxyoctanoic acid + ATP + CoA -> (R)-Hydroxyoctanoyl-CoA + AMP + Diphosphate | cytosol | - | k141_15_28 or k141_53_73 | -
3R  3 Hydroxyacyl CoANADP oxidoreductase | 3-Oxooctanoyl-CoA + H+ + NADPH <-> (R)-Hydroxyoctanoyl-CoA + NADP+ | cytosol | 1.1.1.36 | k141_19_172 | -
R 3 Hydroxyacid Acyl CoA Synthetase  C40 | ATP + (R)-3-Hydroxybutanoate + CoA -> (R)-3-Hydroxybutyryl-CoA + AMP + Diphosphate | cytosol | - | k141_15_28 or k141_53_73 | -
3R  3 Hydroxyacyl CoANADP oxidoreductase | 3-Oxodecanoyl-CoA + H+ + NADPH <-> (R)-Hydroxydecanoyl-CoA + NADP+ | cytosol | 1.1.1.36 | k141_19_172 | -
R hydroxy acyl CoA thioesterase  C100 | (R)-Hydroxydecanoyl-CoA + H2O -> 3 hydroxydecanoic acid + CoA + H+ | cytosol | - | - | -
R 3 Hydroxyacid Acyl CoA Synthetase  C100 | 3 hydroxydecanoic acid + ATP + CoA -> (R)-Hydroxydecanoyl-CoA + AMP + Diphosphate | cytosol | - | k141_15_28 or k141_53_73 | -
R  Hydroxyacyl CoANADP oxidoreductase | 3-Oxododecanoyl-CoA + H+ + NADPH <-> (R)-3-Hydroxydodecanoyl-CoA + NADP+ | cytosol | - | k141_19_172 | -
R hydroxy acyl CoA thioesterase  C120 | (R)-3-Hydroxydodecanoyl-CoA + H2O -> 3 Hydroxydodecanoic acid + CoA + H+ | cytosol | - | - | -
R 3 Hydroxyacid Acyl CoA Synthetase  C120 | 3 Hydroxydodecanoic acid + ATP + CoA -> (R)-3-Hydroxydodecanoyl-CoA + AMP + Diphosphate | cytosol | - | k141_15_28 or k141_53_73 | -
R  Hydroxyacyl CoANADP oxidoreductase | 3 oxo 5Z dodedecenyl CoA + H+ + NADPH <-> (R)-Hydroxydodecanoyl-5-en-CoA + NADP+ | cytosol | - | k141_19_172 | -
R hydroxy acyl CoA thioesterase  C121 | (R)-Hydroxydodecanoyl-5-en-CoA + H2O -> 3 Hydroxydodecanoic 5 en acid + CoA + H+ | cytosol | - | - | -
R 3 Hydroxyacid Acyl CoA Synthetase  C121 | 3 Hydroxydodecanoic 5 en acid + ATP + CoA -> (R)-Hydroxydodecanoyl-5-en-CoA + AMP + Diphosphate | cytosol | - | k141_15_28 or k141_53_73 | -
R  Hydroxyacyl CoANADP oxidoreductase | 3 oxo 6Z dodedecenyl CoA + H+ + NADPH <-> 3 hydroxy 6Z dodedecenyl CoA + NADP+ | cytosol | - | k141_19_172 | -
R hydroxy acyl CoA thioesterase  C121d6 | 3 hydroxy 6Z dodedecenyl CoA + H2O -> 3 Hydroxydodecanoic 6 en acid + CoA + H+ | cytosol | - | - | -
R 3 Hydroxyacid Acyl CoA Synthetase  C121d6 | 3 Hydroxydodecanoic 6 en acid + ATP + CoA -> 3 hydroxy 6Z dodedecenyl CoA + AMP + Diphosphate | cytosol | - | k141_15_28 or k141_53_73 | -
3R  3 Hydroxyacyl CoANADP oxidoreductase | 3-Oxotetradecanoyl-CoA + H+ + NADPH <-> (R)-3-hydroxytetradecanoyl-coa + NADP+ | cytosol | 1.1.1.36 | k141_19_172 | -
R hydroxy acyl CoA thioesterase  C140 | (R)-3-hydroxytetradecanoyl-coa + H2O -> 3 Hydroxytetradecanoic acid + CoA + H+ | cytosol | - | - | -
R 3 Hydroxyacid Acyl CoA Synthetase  C140 | 3 Hydroxytetradecanoic acid + ATP + CoA -> (R)-3-hydroxytetradecanoyl-coa + AMP + Diphosphate | cytosol | - | k141_15_28 or k141_53_73 | -
R  Hydroxyacyl CoANADP oxidoreductase | 3 oxo 5Z tetradecenyl CoA + H+ + NADPH <-> 3 hydroxy 5Z tetradecenyl CoA + NADP+ | cytosol | - | k141_19_172 | -
R hydroxy acyl CoA thioesterase  C141 | 3 hydroxy 5Z tetradecenyl CoA + H2O -> 3 hydroxy 5Z tetradecenic acid + CoA + H+ | cytosol | - | - | -
R 3 Hydroxyacid Acyl CoA Synthetase  C141 | 3 hydroxy 5Z tetradecenic acid + ATP + CoA -> 3 hydroxy 5Z tetradecenyl CoA + AMP + Diphosphate | cytosol | - | k141_15_28 or k141_53_73 | -
R  Hydroxyacyl CoANADP oxidoreductase | 3 oxo 7Z tetradecenyl CoA + H+ + NADPH <-> (R)-3-hydroxy-cis-myristol-7-eoyl-CoA + NADP+ | cytosol | - | k141_19_172 | -
R hydroxy acyl CoA thioesterase  C141 | (R)-3-hydroxy-cis-myristol-7-eoyl-CoA + H2O -> 3 hydroxy cis myristol 7 en + CoA + H+ | cytosol | - | - | -
R 3 Hydroxyacid Acyl CoA Synthetase  C141 | 3 hydroxy cis myristol 7 en + ATP + CoA -> (R)-3-hydroxy-cis-myristol-7-eoyl-CoA + AMP + Diphosphate | cytosol | - | k141_15_28 or k141_53_73 | -
R  Hydroxyacyl CoANADP oxidoreductase | 3 oxo 5Z 8Z tetradec dienyl CoA + H+ + NADPH <-> 3 hydroxy 5Z 8Z tetradecedienyl CoA + NADP+ | cytosol | - | k141_19_172 | -
R hydroxy acyl CoA thioesterase  C142 | 3 hydroxy 5Z 8Z tetradecedienyl CoA + H2O -> 3 hydroxy 5Z 8Z tetradecedienic acid + CoA + H+ | cytosol | - | - | -
R 3 Hydroxyacid Acyl CoA Synthetase  C142 | 3 hydroxy 5Z 8Z tetradecedienic acid + ATP + CoA -> 3 hydroxy 5Z 8Z tetradecedienyl CoA + AMP + Diphosphate | cytosol | - | k141_15_28 or k141_53_73 | -
3R  3 Hydroxyacyl CoANADP oxidoreductase | 3-Oxohexanoyl-CoA + H+ + NADPH <-> (R)-Hydroxyhexanoyl-CoA + NADP+ | cytosol | 1.1.1.36 | k141_19_172 | -
R hydroxy acyl CoA thioesterase  C60 | (R)-Hydroxyhexanoyl-CoA + H2O -> 3 hydroxyhexanoic acid + CoA + H+ | cytosol | - | - | -
R 3 Hydroxyacid Acyl CoA Synthetase  C60 | 3 hydroxyhexanoic acid + ATP + CoA -> (R)-Hydroxyhexanoyl-CoA + AMP + Diphosphate | cytosol | - | k141_15_28 or k141_53_73 | -
3R  3 Hydroxyacyl CoANADP oxidoreductase | 3 oxoheptanoyl CoA + H+ + NADPH <-> 3 Hydroxyheptanoyl CoA + NADP+ | cytosol | - | k141_19_172 | -
R hydroxy acyl CoA thioesterase  C70 | 3 Hydroxyheptanoyl CoA + H2O -> 3 hydroxyheptanoic acid + CoA + H+ | cytosol | - | - | -
R 3 Hydroxyacid Acyl CoA Synthetase  C70 | 3 hydroxyheptanoic acid + ATP + CoA -> 3 Hydroxyheptanoyl CoA + AMP + Diphosphate | cytosol | - | k141_15_28 or k141_53_73 | -
3R  3 Hydroxyacyl CoANADP oxidoreductase | 3 Oxononanoyl CoA + H+ + NADPH <-> 3 Hydroxynonanoyl CoA + NADP+ | cytosol | - | k141_19_172 | -
R hydroxy acyl CoA thioesterase  C90 | 3 Hydroxynonanoyl CoA + H2O -> 3 hydroxynonanoic acid + CoA + H+ | cytosol | - | - | -
R 3 Hydroxyacid Acyl CoA Synthetase  C90 | 3 hydroxynonanoic acid + ATP + CoA -> 3 Hydroxynonanoyl CoA + AMP + Diphosphate | cytosol | - | k141_15_28 or k141_53_73 | -
R  Hydroxyacyl CoANADP oxidoreductase | 3 Oxophenyldecanoyl CoA + H+ + NADPH <-> 3 Hydroxyphenyldecanoyl CoA + NADP+ | cytosol | - | k141_19_172 | -
R hydroxy phenyl acyl CoA thioesterase  Phenyl C100 | 3 Hydroxyphenyldecanoyl CoA + H2O -> 3 Hydroxy 10 phenyldecanoic acid + CoA + H+ | cytosol | - | - | -
R 3 Hydroxyacid Acyl CoA Synthetase  Phenyl C100 | 3 Hydroxy 10 phenyldecanoic acid + ATP + CoA -> 3 Hydroxyphenyldecanoyl CoA + AMP + Diphosphate | cytosol | - | k141_53_73 | -
R  Hydroxyacyl CoANADP oxidoreductase | 3 Oxophenylbutanoyl CoA + H+ + NADPH <-> 3 Hydroxyphenylbutanoyl CoA + NADP+ | cytosol | - | k141_19_172 | -
R hydroxy phenyl acyl CoA thioesterase  Phenyl C40 | 3 Hydroxyphenylbutanoyl CoA + H2O -> 3 Hydroxyphenylbutanoic acid + CoA + H+ | cytosol | - | - | -
R 3 Hydroxyacid Acyl CoA Synthetase  Phenyl C40 | 3 Hydroxyphenylbutanoic acid + ATP + CoA -> 3 Hydroxyphenylbutanoyl CoA + AMP + Diphosphate | cytosol | - | k141_53_73 | -
R  Hydroxyacyl CoANADP oxidoreductase | 3 Oxophenylpentanoyl CoA + H+ + NADPH <-> 3 Hydroxyphenylpentanoyl CoA + NADP+ | cytosol | - | k141_19_172 | -
R hydroxy phenyl acyl CoA thioesterase  Phenyl C50 | 3 Hydroxyphenylpentanoyl CoA + H2O -> 3 Hydroxy 5 phenylpentanoic acic + CoA + H+ | cytosol | - | - | -
R 3 Hydroxyacid Acyl CoA Synthetase  Phenyl C50 | 3 Hydroxy 5 phenylpentanoic acic + ATP + CoA -> 3 Hydroxyphenylpentanoyl CoA + AMP + Diphosphate | cytosol | - | k141_53_73 | -
R  Hydroxyacyl CoANADP oxidoreductase | 3 Oxophenylhexanoyl CoA + H+ + NADPH <-> 3 Hydroxyphenylhexanoyl CoA + NADP+ | cytosol | - | k141_19_172 | -
R hydroxy phenyl acyl CoA thioesterase  Phenyl C60 | 3 Hydroxyphenylhexanoyl CoA + H2O -> 3 Hydroxy 6 phenylhexanoic acid + CoA + H+ | cytosol | - | - | -
R 3 Hydroxyacid Acyl CoA Synthetase  Phenyl C60 | 3 Hydroxy 6 phenylhexanoic acid + ATP + CoA -> 3 Hydroxyphenylhexanoyl CoA + AMP + Diphosphate | cytosol | - | k141_53_73 | -
R  Hydroxyacyl CoANADP oxidoreductase | 3 Oxophenylheptanoyl CoA + H+ + NADPH <-> 3 Hydroxyphenylheptanoyl CoA + NADP+ | cytosol | - | k141_19_172 | -
R hydroxy phenyl acyl CoA thioesterase  Phenyl C70 | 3 Hydroxyphenylheptanoyl CoA + H2O -> 3 Hydroxy 7 phenylheptanoic acid + CoA + H+ | cytosol | - | - | -
R 3 Hydroxyacid Acyl CoA Synthetase  Phenyl C70 | 3 Hydroxy 7 phenylheptanoic acid + ATP + CoA -> 3 Hydroxyphenylheptanoyl CoA + AMP + Diphosphate | cytosol | - | k141_53_73 | -
R  Hydroxyacyl CoANADP oxidoreductase | 3 Oxophenyloctanoyl CoA + H+ + NADPH <-> 3 Hydroxyphenyloctanoyl CoA + NADP+ | cytosol | - | k141_19_172 | -
R hydroxy phenyl acyl CoA thioesterase  Phenyl C80 | 3 Hydroxyphenyloctanoyl CoA + H2O -> 3 Hydroxy 8 phenyloctanoic acid + CoA + H+ | cytosol | - | - | -
R 3 Hydroxyacid Acyl CoA Synthetase  Phenyl C80 | 3 Hydroxy 8 phenyloctanoic acid + ATP + CoA -> 3 Hydroxyphenyloctanoyl CoA + AMP + Diphosphate | cytosol | - | k141_53_73 | -
R  Hydroxyacyl CoANADP oxidoreductase | 3 Oxophenylnonanoyl CoA + H+ + NADPH <-> 3 Hydroxyphenylnonanoyl CoA + NADP+ | cytosol | - | k141_19_172 | -
R hydroxy phenyl acyl CoA thioesterase  Phenyl C90 | 3 Hydroxyphenylnonanoyl CoA + H2O -> 3 Hydroxy 9 phenylnonanoic acid + CoA + H+ | cytosol | - | - | -
R 3 Hydroxyacid Acyl CoA Synthetase  Phenyl C90 | 3 Hydroxy 9 phenylnonanoic acid + ATP + CoA -> 3 Hydroxyphenylnonanoyl CoA + AMP + Diphosphate | cytosol | - | k141_53_73 | -
R  Hydroxyacyl CoANADP oxidoreductase | 3 Oxo 6 acetylthiohexanoyl CoA + H+ + NADPH <-> 3 Hydroxy 6 acetylthiohexanoyl CoA + NADP+ | cytosol | - | k141_19_172 | -
R hydroxy acetylthio acyl CoA thioesterase  Acetylthio C60 | 3 Hydroxy 6 acetylthiohexanoyl CoA + H2O -> 3 Hydroxy 6acetylthiohexanoic acid + CoA + H+ | cytosol | - | - | -
R 3 Hydroxyacid Acyl CoA Synthetase  Acetylthio C60 | 3 Hydroxy 6acetylthiohexanoic acid + ATP + CoA -> 3 Hydroxy 6 acetylthiohexanoyl CoA + AMP + Diphosphate | cytosol | - | k141_53_73 | -
R 3 Hydroxyacid Acyl CoA Synthetase  C101 | 3 Hydroxy 4Z decenic acid + ATP + CoA -> 3 Hydroxy 4Z decenoyl CoA + AMP + Diphosphate | cytosol | - | k141_15_28 or k141_53_73 | -
R hydroxy phenyl acyl CoA thioesterase  C101 | 3 Hydroxy 4Z decenoyl CoA + H2O -> 3 Hydroxy 4Z decenic acid + CoA + H+ | cytosol | - | - | -
R 3 Hydroxyacid Acyl CoA Synthetase  C160 | 3 Hydroxyhexadecanoic acid + ATP + CoA -> 3 Hydroxyhexadecanoyl CoA + AMP + Diphosphate | cytosol | - | k141_15_28 or k141_53_73 | -
R hydroxy acyl CoA thioesterase  C160 | 3 Hydroxyhexadecanoyl CoA + H2O -> 3 Hydroxyhexadecanoic acid + CoA + H+ | cytosol | - | - | -
R 3 Hydroxyacid Acyl CoA Synthetase  C50 | 3 Hydroxypentanoic acid + ATP + CoA -> 3 Hydroxpypentoyl CoA + AMP + Diphosphate | cytosol | - | k141_15_28 or k141_53_73 | -
3 hydroxyacyl Coa dehydratase   3R  3 hydroxypentanoyl CoA | 3 Hydroxpypentoyl CoA <-> H2O + Pent-2-enoyl-CoA | cytosol | - | - | -
R hydroxy acyl CoA thioesterase  C50 | 3 Hydroxpypentoyl CoA + H2O -> 3 Hydroxypentanoic acid + CoA + H+ | cytosol | - | - | -
R 3 Hydroxyacid Acyl CoA Synthetase  Acetylthio C40 | 3 Hydroxy 4 acetylthiobutanoic acid + ATP + CoA -> 3 Hydroxy 4 acetylthiobutanyl CoA + AMP + Diphosphate | cytosol | - | k141_53_73 | -
R hydroxy acetylthio acyl CoA thioesterase  Acetylthio C40 | 3 Hydroxy 4 acetylthiobutanyl CoA + H2O -> 3 Hydroxy 4 acetylthiobutanoic acid + CoA + H+ | cytosol | - | - | -

Genes: k141_15_28, k141_53_73, k141_19_172